SRR9274767.asm1 (Gibbons-Lab/2021_microbiome_course_data), a genome-scale metabolic model of an organism or community that the file does not name: subsystems with one or two reactions
The model file names no subsystems; reactions are grouped by the subsystem or pathway that their identifiers have in BiGG, VMH, KEGG or MetaCyc, so a group may be only a fragment of its pathway.

Pantothenate and CoA biosynthesis
1. 2-dehydropantoate formaldehyde-lyase (3-methyl-2-oxobutanoate-forming), EC 2.1.2.11, 4.1.2.12
   2-Dehydropantoate <-> 3-Methyl-2-oxobutanoate + Formaldehyde  (cytosol)
   Genes: k141_2720_6
2. Pantoate---beta-alanine ligase, EC 6.3.2.1
   Beta-Alanine + ATP + (R)-Pantoate -> AMP + H+ + (R)-Pantothenate + Diphosphate  (cytosol)
   Genes: k141_1084_1

Ubiquinone and other terpenoid-quinone biosynthesis
1. 2 succinyl 6 hydroxy 2 4 cyclohexadiene 1 carboxylate synthase, EC 2.2.1.9, 2.5.1.64, 4.1.1.71, 4.1.3.-, 4.2.99.20
   2-Oxoglutarate + H+ + Isochorismate <-> 2-Succinyl-6-hydroxy-2,4-cyclohexadiene-1-carboxylate + CO2 + Pyruvate  (cytosol)
   Genes: k141_827_1
2. R05611
   All-trans-Heptaprenyl diphosphate + Isopentenyl diphosphate -> All-trans-Octaprenyl diphosphate + Diphosphate  (cytosol)
   Genes: k141_904_2

Propanoate metabolism
1. Acetyl-CoA synthase (propionate), EC 6.2.1.17
   ATP + Coenzyme A + Propionate (n-C3:0) -> AMP + Propanoyl-CoA + Diphosphate  (cytosol)
   Genes: k141_2954_3
2. Propionyl-CoA carboxylase, EC 6.4.1.3
   ATP + Bicarbonate + Propanoyl-CoA -> ADP + H+ + (S)-Methylmalonyl-CoA + Phosphate  (cytosol)
   Genes: k141_1055_18 or k141_2828_2

Alternate Carbon, Butanediol Metabolism
1. Acetoin dehydrogenase
   R Acetoin + Coenzyme A + Nicotinamide adenine dinucleotide -> Acetaldehyde + Acetyl-CoA + H+ + Nicotinamide adenine dinucleotide - reduced  (cytosol)
   Genes: k141_1639_18 and k141_2026_4

Thiamine metabolism
1. 4 amino 5 hydroxymethyl 2 methylpyrimidine synthetase
   5-amino-1-(5-phospho-D-ribosyl)imidazole + 2 H+ -> 4-Amino-5-hydroxymethyl-2-methylpyrimidine + Glycolaldehyde + Phosphate  (cytosol)
   Genes: k141_856_1
2. Thiamine diphosphokinase, EC 2.7.6.2
   ATP + Thiamin -> AMP + H+ + Thiamine diphosphate  (cytosol)
   Genes: k141_1776_2

Coenzymes and prosthetic groups
1. 4 amino 5 hydroxymethyl 2 methylpyrimidine synthetase
   5-amino-1-(5-phospho-D-ribosyl)imidazole + H2O -> 4-Amino-5-hydroxymethyl-2-methylpyrimidine + Glycolaldehyde + 0.5 O2 + Phosphate  (cytosol)
   Genes: k141_856_1
2. Biotin synthase, EC 2.8.1.6
   Dethiobiotin + 2 Sulfur -> Biotin + Hydrogen sulfide  (cytosol)
   Genes: k141_2686_4

Amino acid metabolism: Cysteine and Methionine metabolism
1. O-aceytlhomoserine thiol lyase
   O Acetyl L homoserine + Hydrogen sulfide -> Acetate + L-Homocysteine + H+  (cytosol)
   Genes: k141_1776_7

Purine metabolism (De novo)
1. Phosphoribosylaminoimidazole carboxylase  ATP dependent
   5-amino-1-(5-phospho-D-ribosyl)imidazole + ATP + CO2 + H2O -> 5-amino-1-(5-phospho-D-ribosyl)imidazole-4-carboxylate + ADP + 2 H+ + Phosphate  (cytosol)
   Genes: k141_2373_2
2. Phosphoribosylamine---glycine ligase, EC 6.3.4.13
   ATP + Glycine + 5-Phospho-beta-D-ribosylamine <-> ADP + N1-(5-Phospho-D-ribosyl)glycinamide + H+ + Phosphate  (cytosol)
   Genes: k141_30_6

IMP Biosynthesis
1. Phosphoribosylaminoimidazole carboxylase, EC 4.1.1.21
   5-amino-1-(5-phospho-D-ribosyl)imidazole + CO2 <-> 5-amino-1-(5-phospho-D-ribosyl)imidazole-4-carboxylate + H+  (cytosol)
   Genes: k141_2373_2 or (k141_2373_2 and k141_3160_12)

Stickland Reaction
1. D-alanine transaminase, EC 2.6.1.21
   2-Oxoglutarate + D-Alanine <-> D-Glutamate + Pyruvate  (cytosol)
   Genes: k141_2285_2
2. VOR2bE
   3-Methyl-2-oxobutanoate + Coenzyme A + Oxidized ferredoxin -> CO2 + Reduced ferredoxin + H+ + Isobutyryl-CoA  (cytosol)
   Genes: k141_923_22

Glycerolipid metabolism
1. Alcohol dehydrogenase  glycerol  NADP, EC 1.1.1.2, 1.1.1.21, 1.1.1.372, 1.1.1.72
   D-Glyceraldehyde + H+ + Nicotinamide adenine dinucleotide phosphate - reduced <-> Glycerol + Nicotinamide adenine dinucleotide phosphate  (cytosol)
   Genes: k141_2867_2

1 2 Propanediol Catabolism
1. Alcohol dehydrogenase Propanal, EC 1.1.1.1, 1.1.1.2, 1.1.1.202, 1.1.1.21, 1.1.1.51
   H+ + Nicotinamide adenine dinucleotide - reduced + Propanal <-> Nicotinamide adenine dinucleotide + 1-Propanol  (cytosol)
   Genes: k141_2867_2

Phenylalanine, tyrosine and tryptophan biosynthesis
1. Anthranilate synthase 2, EC 4.1.3.27
   Chorismate + Ammonium -> Anthranilate + H2O + H+ + Pyruvate  (cytosol)
   Genes: k141_1208_1
2. Quinate dehydrogenase  NADP
   Nicotinamide adenine dinucleotide phosphate + Quinate <-> 3-Dehydroquinate + H+ + Nicotinamide adenine dinucleotide phosphate - reduced  (cytosol)
   Genes: k141_765_14

beta-Alanine metabolism
1. Nalpha-(beta-alanyl)-L-histidine hydrolase IR
   L-Carnosine + H2O -> Beta-Alanine + L-Histidine  (cytosol)
   Genes: k141_2819_2
2. B alanine pyruvate aminotransferase, EC 2.6.1.18
   Beta-Alanine + Pyruvate <-> L-Alanine + Malonate semialdehyde  (cytosol)
   Genes: k141_2686_4

Sulfur metabolism
1. Adenosine 5'-phosphosulfate reductase;, EC 1.8.4.10
   Adenosine 5'-phosphosulfate + Reduced thioredoxin -> AMP + 2 H+ + Sulfite + Oxidized thioredoxin  (cytosol)
   Genes: k141_717_4

Alanine, aspartate and glutamate metabolism
1. Aspartate 4-decarboxylase, EC 4.1.1.12
   L-Aspartate + H+ -> L-Alanine + CO2  (cytosol)
   Genes: k141_1957_1

Alternate Carbon and Nitrogen source, Amines and Polyamines Metabolism
1. Betaine-aldehyde dehydrogenase, EC 1.2.1.8
   Betaine aldehyde + H2O + Nicotinamide adenine dinucleotide phosphate -> Glycine betaine + 2 H+ + Nicotinamide adenine dinucleotide phosphate - reduced  (cytosol)
2. CHOLINE-SULFATASE-RXN, EC 3.1.6.6
   Choline sulfate + H2O -> Choline + H+ + Sulfate  (cytosol)
   Genes: k141_647_1

Cell Envelope Biosynthesis, Cellulose Metabolism
1. Beta glucosidase  periplasmic
   Cellobiose + H2O -> 2 D-Glucose  (periplasm)
   Genes: k141_2196_1

Other Amino Acid Metabolism
1. Choline dehydrogenase, EC 1.1.1.1
   Choline + Nicotinamide adenine dinucleotide -> Betaine aldehyde + H+ + Nicotinamide adenine dinucleotide - reduced  (cytosol)
   Genes: k141_2867_2

Other function
1. Choline dehydrogenase  FAD dependent, EC 1.1.99.1
   Choline + Flavin adenine dinucleotide oxidized -> Betaine aldehyde + Flavin adenine dinucleotide reduced  (cytosol)
   Genes: k141_2867_2

One carbon pool by folate
1. Dihydrofolate reductase (NAD+), EC 1.5.1.3
   7,8-Dihydrofolate + H+ + Nicotinamide adenine dinucleotide - reduced -> Nicotinamide adenine dinucleotide + 5,6,7,8-Tetrahydrofolate  (cytosol)
   Genes: k141_1779_1
2. Glycine cleavage complex, EC 2.1.2.10
   S Aminomethyldihydrolipoylprotein CH6NS2X + 5,6,7,8-Tetrahydrofolate -> Dihydrolipolprotein H2S2X + 5,10-Methylenetetrahydrofolate + Ammonium  (cytosol)
   Genes: k141_3216_2 or (k141_2373_3 and k141_3216_2)

Pyrimidine Biosynthesis
1. Dihydoorotic acid dehydrogenase, EC 1.3.1.14
   Nicotinamide adenine dinucleotide - reduced + Orotate + H+ -> (S)-Dihydroorotate + Nicotinamide adenine dinucleotide  (cytosol)
   Genes: k141_1530_1

Alternate Carbon, Ascorbate and Aldarate Metabolism
1. 2 5 diketo D gluconate reductase
   2,5-diketo-D-gluconate + H+ + Nicotinamide adenine dinucleotide phosphate - reduced -> 2-Dehydro-D-gluconate + Nicotinamide adenine dinucleotide phosphate  (cytosol)

Pyrimidine catabolism
1. Dihydrouracil dehydrogenase (NADP), EC 1.3.1.2
   5,6-dihydrouracil + Nicotinamide adenine dinucleotide phosphate <-> H+ + Nicotinamide adenine dinucleotide phosphate - reduced + Uracil  (cytosol)
   Genes: k141_1530_1 or (k141_1084_3 and k141_1530_1)

Methionine Salvage
1. Enolase-phosphatase E1, EC 3.1.3.77
   2,3-diketo-5-methylthio-1-phosphopentane + H2O -> 1,2-Dihydroxy-5-(methylthio)pent-1-en-3-one + Phosphate  (cytosol)

Energy Metabolism
1. Menaquinone:FAD oxidoreductase
   Flavin adenine dinucleotide reduced + Menaquinone 8 -> Flavin adenine dinucleotide oxidized + Menaquinol 8  (cytosol)
   Genes: k141_150_3 or (k141_150_3 and k141_150_4)

Methane metabolism
1. Formate dehydrogenase, EC 1.2.1.2
   Formate + Nicotinamide adenine dinucleotide -> CO2 + Nicotinamide adenine dinucleotide - reduced  (cytosol)
   Genes: k141_1555_1 or k141_270_2

Phosphate and sulfur
1. FmnRD dependent monooxygenase  methanesulfonate
   Flavin mononucleotide reduced C17H21N4O9P + Methanesulfonate + O2 -> Formaldehyde + FMN C17H19N4O9P + H2O + H+ + Sulfite  (cytosol)

Photosynthesis
1. Ferredoxin---NADP+ reductase, EC 1.18.1.2
   2 Reduced ferredoxin + H+ + Nicotinamide adenine dinucleotide phosphate <-> 2 Oxidized ferredoxin + Nicotinamide adenine dinucleotide phosphate - reduced  (cytosol)
   Genes: k141_441_2

Cholesterol metabolism
1. Farnesyltranstransferase, EC 2.5.1.29
   Farnesyl diphosphate + Isopentenyl diphosphate -> Geranylgeranyl diphosphate + Diphosphate  (cytosol)
   Genes: k141_750_1 or k141_904_2

Lysine degradation
1. GCDH
   Glutaryl-CoA mitochondria <-> Crotonoyl-CoA + CO2 + H+  (cytosol)

Glucan Metabolism
1. Glucan hydrolysis by beta-1,4- and beta-1,3 glucosidase
   Beta-1,3/1,4-glucan (Barley, n=4, Glc beta1->3,4 Glc) + 3 H2O -> 4 D-Glucose  (cytosol)
   Genes: k141_2211_6 or k141_2211_7
2. Glucan hydrolysis by beta-1,4- and beta-1,3 glucosidase
   Beta-1,3/1,4-glucan (Barley, n=6, Glc beta1->3,4 Glc) + 5 H2O -> 6 D-Glucose  (cytosol)
   Genes: k141_2211_6 or k141_2211_7

Calvin cycle/Pentose phosphate pathway
1. Glyoxalase I; Ni-dependent, EC 4.4.1.5
   (R)-S-Lactoylglutathione <-> Reduced glutathione + Methylglyoxal  (cytosol)
   Genes: k141_1599_3

Glutathione metabolism
1. Glutathione peroxidase, EC 1.11.1.9
   2 Reduced glutathione + Hydrogen peroxide -> Oxidized glutathione + 2 H2O  (extracellular space)
   Genes: k141_617_1
2. Glutathione peridoxase, EC 1.11.1.9
   2 Reduced glutathione + Hydrogen peroxide -> Oxidized glutathione + 2 H2O  (cytosol)
   Genes: k141_617_1

Hydrogen production
1. Bidirectional [NiFe] Hydrogenase, EC 1.12.1.3, 1.12.1.5
   H+ + Nicotinamide adenine dinucleotide phosphate - reduced <-> Hydrogen + Nicotinamide adenine dinucleotide phosphate  (cytosol)
   Genes: k141_270_2 and k141_270_4

Nitrite metabolism
1. Hydroxylamine reductase, EC 1.7.1.10, 1.7.99.1
   2 H+ + Hydroxylamine + Nicotinamide adenine dinucleotide - reduced <-> H2O + Nicotinamide adenine dinucleotide + Ammonium  (cytosol)
   Genes: k141_2979_1

Teichoic acid biosynthesis
1. Trans-hexaprenyltranstransferase, EC 2.5.1.-
   All trans Hexaprenyl diphosphate + Isopentenyl diphosphate -> All-trans-Heptaprenyl diphosphate + Diphosphate  (cytosol)
   Genes: k141_904_2

Sulfite metabolism
1. 3-Mercaptopyruvate:Cyanide Sulfurtransferase
   Mercaptopyruvate + Sulfite -> Pyruvate + Thiosulfate  (cytosol)

Citrate cycle (TCA cycle)
1. Isocitrate dehydrogenase (NAD), EC 1.1.1.286, 1.1.1.41
   Isocitrate + Nicotinamide adenine dinucleotide <-> 2-Oxoglutarate + CO2 + Nicotinamide adenine dinucleotide - reduced  (cytosol)
   Genes: k141_735_2

Fatty acid elongation
1. B-ketoacyl synthetase (palmitate, n-C16:0), EC 2.3.1.41, 2.3.1.85
   Acetyl-CoA + 20 H+ + 7 Malonyl CoA + 14 Nicotinamide adenine dinucleotide phosphate - reduced -> 7 CO2 + 8 Coenzyme A + 6 H2O + Hexadecanoate (n-C16:0) + 14 Nicotinamide adenine dinucleotide phosphate  (cytosol)
   Genes: (k141_2783_2 and k141_2823_2) or (k141_2823_2 and k141_483_2) or (k141_2783_2 and k141_2823_2 and k141_483_2 and k141_765_3)

L-alpha-aminoadipic acid (L-AAA) biosynthesis
1. R00457
   2-Oxoglutarate + L-Lysine <-> L 2 Aminoadipate 6 semialdehyde + L-Glutamate  (cytosol)

Laminarine Metabolism
1. Laminaribiase
   H2O + Laminaribiose -> 2 D-Glucose  (cytosol)
   Genes: k141_2211_6 or k141_2211_7

Alternate Carbon
1. Manose epimerase
   D-Mannose <-> D-Glucose  (cytosol)

Cofactor and Prosthetic Group Biosynthesis, Terpenoid backbone biosynthesis
1. 2-C-methyl-D-erythritol 4-phosphate cytidylyltransferase
   2-C-methyl-D-erythritol 4-phosphate + CTP + H+ -> 4-(cytidine 5'-diphospho)-2-C-methyl-D-erythritol + Diphosphate  (cytosol)
   Genes: k141_3101_2

Cell Wall/Membrane/Envelope Metabolism
1. Myo-inositol 1-phosphatase
   H2O + 1D-myo-Inositol 1-phosphate -> Myo-Inositol + Phosphate  (cytosol)
2. UDP-N-acetylglucosamine 1-carboxyvinyltransferase
   Phosphoenolpyruvate + UDP-N-acetyl-D-glucosamine -> Phosphate + UDP-N-acetyl-3-O-(1-carboxyvinyl)-D-glucosamine  (cytosol)
   Genes: k141_1470_8

Cofactor biosynthesis: Folate biosynthesis
1. 5, 10 methylenetetrahydrofolate reductase NADPH, EC 1.5.1.20
   2 H+ + 5,10-Methylenetetrahydrofolate + Nicotinamide adenine dinucleotide phosphate - reduced -> 5-Methyltetrahydrofolate + Nicotinamide adenine dinucleotide phosphate  (cytosol)
   Genes: k141_2045_6 or k141_2400_1

Other
1. Ammomnium proton dissociation
   H+ + Ammonia <-> Ammonium  (cytosol)
   Genes: none (spontaneous)

NO3 transport
1. Nitrate transport, extracellular
   Nitrate [extracellular space] <-> Nitrate [cytosol]
   Genes: k141_1677_5

Biomass and maintenance functions
1. Nucleoside-triphosphatase (ATP), EC 3.6.1.15, 3.6.1.3, 3.6.1.5, 3.6.1.8, 3.6.3.1, 3.6.3.10, 3.6.3.11, 3.6.3.12, 3.6.3.14, 3.6.3.15, 3.6.3.16, 3.6.3.17, 3.6.3.18, 3.6.3.19, 3.6.3.2, 3.6.3.20, 3.6.3.21, 3.6.3.22, 3.6.3.23, 3.6.3.24, 3.6.3.25, 3.6.3.26, 3.6.3.27, 3.6.3.28, 3.6.3.29, 3.6.3.3, 3.6.3.30, 3.6.3.31, 3.6.3.32, 3.6.3.33, 3.6.3.34, 3.6.3.35, 3.6.3.36, 3.6.3.37, 3.6.3.38, 3.6.3.39, 3.6.3.4, 3.6.3.40, 3.6.3.41, 3.6.3.42, 3.6.3.43, 3.6.3.44, 3.6.3.46, 3.6.3.47, 3.6.3.48, 3.6.3.49, 3.6.3.5, 3.6.3.50, 3.6.3.51, 3.6.3.52, 3.6.3.53, 3.6.3.54, 3.6.3.6, 3.6.3.7, 3.6.3.8, 3.6.3.9, 3.6.4.1, 3.6.4.10, 3.6.4.11, 3.6.4.12, 3.6.4.13, 3.6.4.2, 3.6.4.3, 3.6.4.4, 3.6.4.5, 3.6.4.6, 3.6.4.7, 3.6.4.8, 3.6.4.9
   ATP + H2O -> ADP + H+ + Phosphate  (cytosol)
   Genes: k141_2356_1 or k141_674_2
2. ATP maintenance requirement, EC 3.6.1.15, 3.6.1.3, 3.6.1.5
   ATP + H2O -> ADP + H+ + Phosphate  (cytosol)

Phosphonate and phosphate metabolism
1. PPPM
   3 H+ + Phosphoenolpyruvate <-> 3-Phosphonopyruvate  (cytosol)
2. P3PCL
   3-Phosphonopyruvate <-> Phosphonoacetaldehyde + CO2 + 2 H+  (cytosol)

aminophosphonate metabolism
1. Phosphonoacetaldehyde hydrolase, EC 3.11.1.1
   Phosphonoacetaldehyde + H2O -> Acetaldehyde + Phosphate  (cytosol)
   Genes: k141_3005_1

Gluconeogenesis
1. Pyruvate dehydrogenase (lipoamide), EC 1.2.4.1
   H+ + Lipoamide + Pyruvate -> S-Acetyldihydrolipoamide + CO2  (cytosol)
   Genes: k141_2026_3
2. Pyruvate dehydrogenase (dihydrolipoamide) reversible, EC 2.3.1.12, 2.3.1.168
   S-Acetyldihydrolipoamide + Coenzyme A <-> Acetyl-CoA + Dihydrolipoamide  (cytosol)
   Genes: k141_2026_3

Vitamin B6 metabolism
1. Pyridoxamine-pyruvic transaminase
   Pyridoxamine + Pyruvate <-> L-Alanine + Pyridoxal  (cytosol)
2. Pyridoxine oxidase, EC 1.1.3.12, 1.4.3.5
   O2 + Pyridoxine -> Hydrogen peroxide + Pyridoxal  (cytosol)
   Genes: k141_3047_3

Aromatic Compounds Degradation, Phenylacetyl CoA Catabolom
1. Phenethylamine pqq  oxidoreductase  deaminating
   H2O + Phenethylamine + Pyrroloquinoline-quinone -> Ammonium + Phenylacetaldehyde + Reduced pyrroloquinoline-quinone  (periplasm)

Inorganic polyphosphates metabolism
1. Polyphosphate utilization  GDP dependent
   47 GDP + Polyphosphate 50 -> 47 GTP + Inorganic triphosphate  (cytosol)
   Genes: k141_2448_1
2. Polyphosphate kinase  PolyP synthesis
   47 ATP + Inorganic triphosphate <-> 47 ADP + Polyphosphate 50  (cytosol)
   Genes: k141_2448_1

CoA Biosynthesis
1. 4'-Phosphopantothenate:L-cysteine ligase, EC 6.3.2.5
   D-4'-Phosphopantothenate + ATP + L-Cysteine -> N-((R)-4-Phosphopantothenoyl)-L-cysteine + AMP + H+ + Diphosphate  (cytosol)
   Genes: k141_1686_2

Translation
1. Pseudouridylate synthase
   Alpha-D-Ribose 5-phosphate + Uracil -> H2O + Pseudouridine 5 phosphate  (cytosol)
   Genes: k141_1220_4 or k141_1780_3

Pyridoxine Metabolism
1. Pyridoxal oxidase, EC 1.4.3.5
   2 Hydrogen peroxide + Pyridoxamine -> 2 H2O + Ammonium + 0.5 O2 + Pyridoxal  (cytosol)
   Genes: k141_3047_3

ROS Detoxification
1. Superoxide dismutase, EC 1.15.1.1
   2 H+ + 2 Superoxide anion -> Hydrogen peroxide + O2  (cytosol)
   Genes: k141_3147_2

Glycogen and sucrose metabolism
1. Sucrose phosphate synthase, EC 2.4.1.14
   D-Fructose 6-phosphate + UDPglucose -> H+ + Sucrose 6-phosphate + UDP  (cytosol)
   Genes: k141_1171_20

Aromatic Compound degradation
1. Succinyl:benzoate CoA transferase
   Benzoate + 4 H+ + Succinyl-CoA <-> Benzoyl-CoA + Succinate  (cytosol)
   Genes: k141_1639_15

FUM transport
1. Succinate:fumarate antiporter
   Fumarate [extracellular space] + Succinate [cytosol] <-> Fumarate [cytosol] + Succinate [extracellular space]
   Genes: k141_898_2

Tryptophan metabolism
1. Tryptophan transaminase, EC 2.6.1.27
   2-Oxoglutarate + L-Tryptophan <-> L-Glutamate + Indolepyruvate  (cytosol)
   Genes: k141_1494_2 or k141_2247_2 or k141_3289_5

Aminosugar metabolism
1. UDP-N-acetyl-D-glucosamine 2-epimerase (Hydrolysis), EC 3.2.1.183, 5.1.3.14, 5.1.3.7
   H2O + UDP-N-acetyl-D-glucosamine <-> N-Acetyl-D-mannosamine + H+ + UDP  (cytosol)
   Genes: k141_1176_4 or k141_1433_16 or k141_236_2
2. UDP-N-acetylglucosamine 4-epimerase, EC 5.1.3.2, 5.1.3.7
   UDP-N-acetyl-D-glucosamine <-> UDP-N-acetyl-D-galactosamine  (cytosol)
   Genes: k141_1933_2 or k141_236_2

Amino sugar and nucleotide sugar metabolism
1. UAGHD
   H+ + Nicotinamide adenine dinucleotide - reduced + UDP-N-acetyl-3-O-(1-carboxyvinyl)-D-glucosamine -> Nicotinamide adenine dinucleotide + UDP-N-acetylmuramate  (cytosol)